One subsystem of blankName (saracardoso/Metabolic_Models), a genome-scale metabolic model of Homo sapiens: 53 reactions and 40 genes.

1. MAR04681, EC 4.1.1.28
   H+ + phenylalanine -> CO2 + phenethylamine  (cytosol)
   Genes: DDC
   KEGG R00699; MetaNetX MNXR102650

2. MAR04682, EC 1.4.3.4, 1.4.3.21
   H2O + O2 + phenethylamine -> H+ + H2O2 + NH3 + phenylacetaldehyde  (cytosol)
   Genes: AOC1 or MAOB or AOC3 or AOC2 or MAOA
   KEGG R02613; MetaNetX MNXR102461

3. MAR04683, EC 1.2.1.5, 1.2.1.39
   H2O + NAD+ + phenylacetaldehyde -> 2 H+ + NADH + phenylacetate  (cytosol)
   Genes: ALDH3B1 or ALDH3A1 or ALDH3B2 or ALDH1A3
   Evidence: PMID 15230339
   KEGG R02536; MetaNetX MNXR95743 Closed in the default model.

4. MAR04686, EC 1.2.1.5
   2 H+ + NADPH + phenylacetate <-> H2O + NADP+ + phenylacetaldehyde  (cytosol)
   Genes: ALDH3B1 or ALDH3A1 or ALDH3B2 or ALDH1A3
   Evidence: PMID 17379813, 18621017
   KEGG R02537; MetaNetX MNXR95742

5. Formation of Tyraminium
   H+ + NADPH + O2 + phenethylamine -> H2O + NADP+ + tyramine  (cytosol)
   Evidence: PMID 23683503

6. MAR08535, EC 2.8.2.1
   PAPS + tyramine -> H+ + PAP + tyramine-O-sulfate  (cytosol)
   Genes: SULT1A1 or SULT1A2 or SULT1A4 or SULT1A3
   MetaNetX MNXR104984 Closed in the default model.

7. Formation of Dopamine
   H+ + NADPH + O2 + tyramine -> dopamine + H2O + NADP+  (cytosol)
   Evidence: PMID 23683503 Closed in the default model.

8. MAR07689, EC 2.8.2.1
   dopamine + PAPS -> dopamine-3-O-sulfate + H+ + PAP  (cytosol)
   Genes: SULT1A1 or SULT1A2 or SULT1A4 or SULT1A3
   MetaNetX MNXR97755

9. Dopamine 4-O-Sulfotransferase, EC 2.8.2.1
   dopamine + PAPS -> H+ + PAP + Dopamine 4-O-Sulphate  (cytosol)
   Genes: SULT1A1 or SULT1A3
   Evidence: PMID 23683503

10. Dopamine 4-O-Glucuronidation, EC 2.4.1.17
   dopamine + UDP-glucuronate -> H+ + UDP + Dopamine-4-O-Glucuronide  (cytosol)
   Genes: (CHPF and CHSY1) or CSGALNACT1 or CSGALNACT2 or CHSY3
   Evidence: PMID 19116261

11. Dopamine 3-O-Glucuronidation, EC 2.4.1.17
   dopamine + UDP-glucuronate -> H+ + UDP + Dopamine-3-O-Glucuronide  (cytosol)
   Genes: (CHPF and CHSY1) or CSGALNACT1 or CSGALNACT2 or CHSY3
   Evidence: PMID 23683503

12. Tyrosinase: Dopamine Oxidation, EC 1.14.18.1
   2 dopamine + O2 -> 2 dopamine-O-quinone + 2 H2O  (cytosol)
   Genes: TYR
   Evidence: PMID 10563835

13. Dopamine-O-Quinone Cysteine Addition
   cysteine + dopamine-O-quinone -> 5-S-Cysteinyldopamine  (cytosol)
   Evidence: PMID 9952424 Closed in the default model.

14. MAR04702, EC 4.1.1.-
   homogentisate + NADPH + O2 -> CO2 + gentisate aldehyde + H2O + NADP+  (cytosol)
   KEGG R02518; MetaNetX MNXR107561

15. MAR04703, EC 1.2.1.29
   gentisate aldehyde + H2O + NAD+ -> 2,5-dihydroxybenzoate + 2 H+ + NADH  (cytosol)
   Genes: AOX1
   Evidence: PMID 11569919, 16143537
   KEGG R02655; MetaNetX MNXR105348

16. MAR04704, EC 1.2.3.1
   gentisate aldehyde + H2O + O2 -> 2,5-dihydroxybenzoate + H+ + H2O2  (cytosol)
   Genes: AOX1
   Evidence: PMID 11569919, 16143537
   KEGG R02657; MetaNetX MNXR105349 Closed in the default model.

17. MAR07701, EC 1.11.1.-, 1.6.3.1
   H+ + NADPH + O2 -> H2O2 + NADP+  (cytosol)
   Genes: DUOX1 or DUOX2
   Rhea 11261, 11260; KEGG R07172; MetaNetX MNXR100492 Closed in the default model.

18. MAR08094
   noradrenaline + PAPS -> H+ + norepinephrine sulfate + PAP  (cytosol)
   Genes: SULT1A3
   MetaNetX MNXR102016

19. MAR08529, EC 1.4.3.6, 1.4.3.21, 1.4.3.22
   H2O + methylamine + O2 -> formaldehyde + H+ + H2O2 + NH3  (cytosol)
   Genes: AOC1 or AOC3 or AOC2
   KEGG R06154; MetaNetX MNXR101406 Closed in the default model.

20. MAR03935, EC 4.4.1.22
   formaldehyde + GSH <-> hydroxymethylglutathione  (cytosol)
   Genes: HMGCL
   KEGG R06982; MetaNetX MNXR105462, MNXR99239

21. MAR08530, EC 1.1.1.1
   formaldehyde + GSH + NAD+ -> formylglutathione + H+ + NADH  (cytosol)
   Genes: ADHFE1 or ADH6 or ADH1A or ADH7 or ADH1B or ADH5 or ADH4 or ADH1C
   MetaNetX MNXR99238 Closed in the default model.

22. MAR08534, EC 2.8.2.1
   PAPS + triiodothyronine -> 3,5,3-triiodothyronine-4-sulfate + H+ + PAP  (cytosol)
   Genes: SULT1A1 or SULT1A2 or SULT1A4 or SULT1A3
   MetaNetX MNXR104937 Closed in the default model.

23. MAR08537, EC 1.14.16.2
   O2 + tetrahydrobiopterin + tyrosine -> 4alpha-hydroxytetrahydrobiopterin + L-dopa  (cytosol)
   Genes: TH
   KEGG R07212; MetaNetX MNXR104986 Closed in the default model.

24. MAR08542, EC 1.14.18.1
   2 L-dopa + O2 -> 2 H2O + 2 L-dopaquinone  (cytosol)
   Genes: TYR
   Rhea 34288, 34287; KEGG R00045; MetaNetX MNXR104992

25. MAR08541, EC 1.14.18.1
   O2 + 2 tyrosine -> 2 L-dopa  (cytosol)
   Genes: TYR
   KEGG R00031; MetaNetX MNXR104991 Closed in the default model.

26. Methylamine Oxidase, EC 1.4.3.6
   H2O + methylamine + O2 -> formaldehyde + H2O2 + NH4+  (cytosol)
   Genes: AOC1 or AOC3 or AOC2
   Evidence: PMID 11136547, 14715500, 9131641
   Rhea 59421, 59420; MetaNetX MNXR101406

27. Acetylation of Tyrosine, EC 2.3.1.1
   acetyl-CoA + tyrosine -> CoA + H+ + N-Acetyl-Tyrosine  (mitochondria)
   Evidence: PMID 7705801, 2507878, 11005799 Closed in the default model.

28. Alternative Route for Formation of Succinylacetone, from Fumarylacetoacetate
   fumarylacetoacetate + H+ + NADH -> NAD+ + Succinyl-Acetoacetate  (cytosol)
   Evidence: PMID 270706, 8790725, 12052898, 16448836, 7246125, 8776026

29. Alternative Route for Formation of Succinylacetone, from Succinyl-Acetoacetate
   H+ + Succinyl-Acetoacetate -> CO2 + Succinylacetone  (cytosol)
   Evidence: PMID 270706, 8790725, 12052898, 16448836, 7246125, 8776026

30. Alternative Route for Formation of Succinylacetone, from Maleylacetoacetate
   4-maleylacetoacetate + H+ + NADH -> NAD+ + Succinyl-Acetoacetate  (cytosol)
   Evidence: PMID 270706, 8790725, 12052898, 16448836, 7246125, 8776026 Closed in the default model.

31. Formation of Vanilpyruvic Acid from Vanilalanine, EC 2.6.1.2
   3-O-methyldopa + AKG -> glutamate + Vanilpyruvic Acid  (cytosol)
   Genes: GPT2 or GPT Closed in the default model.

32. Formation of Vanil-Lactate
   H+ + NADH + Vanilpyruvic Acid -> NAD+ + Vanil-Lactate  (cytosol) Closed in the default model.

33. Acetylation of 3-Methoxy-Tyrosine
   acetyl-CoA + 3-O-methyldopa -> CoA + H+ + N-Acetylvanilalanine  (mitochondria) Closed in the default model.

34. 3, 4-Dihydroxyphenylethanol:NADP+ Reductase, EC 1.1.1.2
   3,4-dihydroxyphenylacetaldehyde + H+ + NADPH -> NADP+ + 3,4-Dihydroxyphenylethanol  (cytosol)
   Genes: AKR1A1
   Evidence: PMID 10797558

35. Gamma-Glutamyltransferase, EC 2.3.2.2
   H2O + 5-S-glutathionyl-L-dopa -> glutamate + 5-S-Cysteinylglycine Dopa  (extracellular)
   Genes: GGT5
   Evidence: PMID 9195564 Closed in the default model.

36. Cysteinylglycine Dipeptidase
   H2O + 5-S-Cysteinylglycine Dopa -> glycine + 5-S-cysteinyldopa  (extracellular)
   Evidence: PMID 9195564 Closed in the default model.

37. MAR04685, EC 1.2.1.5, 1.2.1.39
   H2O + NAD+ + phenylacetaldehyde -> 2 H+ + NADH + phenylacetate  (mitochondria)
   Genes: ALDH3B1 or ALDH3A1 or ALDH3B2 or ALDH1A3
   Evidence: PMID 15230339
   KEGG R02536; MetaNetX MNXR95743 Closed in the default model.

38. MAR04687, EC 1.2.1.5
   2 H+ + NADPH + phenylacetate -> H2O + NADP+ + phenylacetaldehyde  (mitochondria)
   Genes: ALDH3B1 or ALDH3A1 or ALDH3B2 or ALDH1A3
   Evidence: PMID 17379813, 18621017
   KEGG R02537; MetaNetX MNXR95742 Closed in the default model.

39. MAR06988, EC 1.11.1.8
   2 H+ + H2O2 + 2 iodide -> 2 H2O + iodine  (cytosol)
   Genes: TPO
   KEGG R02810; MetaNetX MNXR104857

40. MAR08543, EC 1.11.1.8
   3-iodo-L-tyrosine + iodine -> 3,5-diiodo-L-tyrosine + H+ + iodide  (cytosol)
   Genes: TPO
   MetaNetX MNXR100792

41. MAR08544, EC 1.11.1.8
   iodine + tyrosine -> 3-iodo-L-tyrosine + H+ + iodide  (cytosol)
   Genes: TPO
   MetaNetX MNXR100795

42. MAR08533, EC 1.14.18.1
   2 2-carboxy-2,3-dihydro-5,6-dihydroxyindole + O2 -> 2 H2O + 2 L-dopachrome  (cytosol)
   Genes: TYR
   MetaNetX MNXR97753 Closed in the default model.

43. MAR09733
   H+ + L-dopachrome -> CO2 + 5,6-dihydroxyindole  (cytosol)
   KEGG R03674; MetaNetX MNXR108330 Closed in the default model.

44. MAR09734, EC 1.14.18.1
   O2 + 2 5,6-dihydroxyindole -> 2 H2O + 2 indole-5,6-quinone  (cytosol)
   Genes: TYR
   Rhea 33516, 33515; KEGG R04884; MetaNetX MNXR109190 Closed in the default model.

45. MAR08540
   5,6-dihydroxyindole-2-carboxylate + O2 + indole-5,6-quinone -> H2O + eumelanin  (cytosol)
   MetaNetX MNXR104987 Closed in the default model.

46. RE3198C
   H+ + L-dopachrome + NADH -> 2-carboxy-2,3-dihydro-5,6-dihydroxyindole + NAD+  (cytosol)
   Evidence: PMID 11744399
   MetaNetX MNXR103828 Closed in the default model.

47. L-Dopachrome Decarboxylation
   H+ + L-dopachrome -> CO2 + dopaminochrome  (cytosol)
   Evidence: PMID 23683503 Closed in the default model.

48. 2, 3-Dihydro-1H-Indole-5, 6-Dione Tautomerization
   2,3-Dihydro-1H-Indole-5,6-Dione <-> dopaminochrome  (cytosol)

49. Tyrosinase: 5, 6-Dihydroxyindole Oxygen Oxidoreductase, EC 1.14.18.1
   2 dopaminochrome + O2 -> 2 H2O + 2 indole-5,6-quinone  (cytosol)
   Genes: TYR
   Evidence: PMID 24548101 Closed in the default model.

50. Leukoaminochrome Autoxidation
   leukoaminochrome + O2 -> H2O2 + 2,3-Dihydro-1H-Indole-5,6-Dione  (cytosol)
   Evidence: PMID 22966478 Closed in the default model.

51. Dt-Diaphorase: NADP Quinone Oxireductase
   H+ + NADPH + 2,3-Dihydro-1H-Indole-5,6-Dione -> leukoaminochrome + NADP+  (cytosol)
   Genes: NQO1
   Evidence: PMID 22966478

52. Dt-Diaphorase: NAD Quinone Oxireductase
   H+ + NADH + 2,3-Dihydro-1H-Indole-5,6-Dione -> leukoaminochrome + NAD+  (cytosol)
   Genes: NQO1
   Evidence: PMID 22966478

53. 2, 3-Dihydro-1H-Indole-5, 6-Dione Glutathione Conjugation, EC 2.5.1.18
   GSH + 2,3-Dihydro-1H-Indole-5,6-Dione <-> 4-S-Glutathionyl-5,6-Dihydroxyindoline  (cytosol)
   Genes: GSTM2
   Evidence: PMID 24548101

Genes: HMGCL, DDC, AOC1, MAOB, AOC3, AOC2, MAOA, ALDH3B1, ALDH3A1, ALDH3B2, ALDH1A3, AOX1, TPO, SULT1A1, SULT1A2, SULT1A4, SULT1A3, DUOX1, DUOX2, ADHFE1, ADH6, ADH1A, ADH7, ADH1B, ADH5, ADH4, ADH1C, TYR, TH, GPT2, GPT, CHPF, CHSY1, CSGALNACT1, CSGALNACT2, CHSY3, AKR1A1, GGT5, NQO1, GSTM2

Subsystem: Tyrosine metabolism